One subsystem of reduced_model_S3 (LewisLabUCSD/iCHO3K), a genome-scale metabolic model of an organism or community that the file does not name: 1428 reactions and 131 genes (part 5 of 8).

735. 3-oxoacyl-[acyl-carrier-protein] reductase (n-C8:0), EC 1.1.1.100, 2.3.1.-, 2.3.1.85
   H+ + NADPH + 3-oxooctanoyl-[acyl-carrier protein] → NADP+ + (r)-3-hydroxyoctanoyl-[acyl-carrier protein]  (cytosol)
   Genes: Fasn

736. 3-hydroxyacyl-[acyl-carrier-protein] dehydratase (n-C8:0), EC 2.3.1.-, 2.3.1.85, 2.3.1.86
   (r)-3-hydroxyoctanoyl-[acyl-carrier protein] → h2o + trans-Oct-2-enoyl-[acyl-carrier protein]  (cytosol)
   Genes: Fasn

737. enoyl-[acyl-carrier-protein] reductase (NADPH) (n-C8:0), EC 2.3.1.86
   H+ + NADPH + trans-Oct-2-enoyl-[acyl-carrier protein] → NADP+ + octanoyl-acp  (cytosol)
   Genes: Fasn

738. Octanoyl-[Acyl-Carrier Protein]:Malonyl Coenzyme A C-Acyltransferase (Decarboxylating, Oxoacyl- And Enoyl-Reducing And Thioester-Hydrolysing) Fatty Acid Biosynthesis
   NADP+ + octanoyl-acp → H+ + NADPH + trans-Oct-2-enoyl-[acyl-carrier protein]  (cytosol)
   Genes: Fasn

739. Octanoyl-[Acyl-Carrier Protein]:Malonyl-[Acyl-Carrier-Protein] C-Acyltransferase (Decarboxylating) Fatty Acid Biosynthesis
   H+ + malonyl-[acyl-carrier protein] + octanoyl-acp → co2 + acyl carrier protein + 3-oxodecanoyl-[acyl-carrier protein]  (cytosol)
   Genes: Fasn

740. (3R)-3-Hydroxyoctanoyl-[Acyl-Carrier-Protein]:NADP+ Oxidoreductase Fatty Acid Biosynthesis
   NADP+ + (r)-3-hydroxyoctanoyl-[acyl-carrier protein] → H+ + NADPH + 3-oxooctanoyl-[acyl-carrier protein]  (cytosol)
   Genes: Fasn

741. (3R)-3-Hydroxybutanoyl-[Acyl-Carrier-Protein] Hydro-Lyase
   (r)-3-hydroxyoctanoyl-[acyl-carrier protein] → h2o + trans-Oct-2-enoyl-[acyl-carrier protein]  (cytosol)
   Genes: Fasn

742. Hexanoyl-[Acyl-Carrier Protein]:Oxoacyl- And Enoyl-Reducing And Thioester-Hydrolysing) Fatty Acid Biosynthesis
   NADP+ + hexanoyl-acp (n-c6:0acp) → H+ + NADPH + trans-hex-2-enoyl-[acyl-carrier protein]  (cytosol)
   Genes: Fasn

743. (3R)-3-Hydroxyhexanoyl-[Acyl-Carrier-Protein]:NADP+ Oxidoreductase Fatty Acid Biosynthesis
   NADP+ + (r)-3-hydroxyhexanoyl-[acyl-carrier protein] → H+ + NADPH + 3-oxohexanoyl-[acyl-carrier protein]  (cytosol)
   Genes: Fasn

744. Fatty-Acid Synthase
   H+ + malonyl-[acyl-carrier protein] + pentanoyl-acp → co2 + acyl carrier protein + 3-oxoheptanoyl-acp  (cytosol)
   Genes: Fasn

745. Fatty-Acid Synthase
   H+ + NADPH + 3-oxoheptanoyl-acp → NADP+ + 3-hydroxyheptanoyl-acp  (cytosol)
   Genes: Fasn

746. Fatty-Acid Synthase
   3-hydroxyheptanoyl-acp → h2o + (2e)-heptenoyl-acp  (cytosol)
   Genes: Fasn

747. Fatty-Acid Synthase
   H+ + NADPH + (2e)-heptenoyl-acp → NADP+ + heptanoyl-acp  (cytosol)
   Genes: Fasn

748. Fatty-Acid Synthase
   H+ + malonyl-[acyl-carrier protein] + heptanoyl-acp → co2 + acyl carrier protein + 3-oxononanoyl-acp  (cytosol)
   Genes: Fasn

749. Fatty-Acid Synthase
   H+ + NADPH + 3-oxononanoyl-acp → NADP+ + 3-hydroxynonanoyl-acp  (cytosol)
   Genes: Fasn

750. Fatty-Acid Synthase
   3-hydroxynonanoyl-acp → h2o + (2e)-nonenoyl-acp  (cytosol)
   Genes: Fasn

751. Fatty-Acid Synthase
   H+ + NADPH + (2e)-nonenoyl-acp → NADP+ + nonanoyl-acp  (cytosol)
   Genes: Fasn

752. Fatty-Acid Synthase
   H+ + malonyl-[acyl-carrier protein] + nonanoyl-acp → co2 + acyl carrier protein + 3-oxoundecanoyl-acp  (cytosol)
   Genes: Fasn

753. Fatty-Acid Synthase
   H+ + NADPH + 3-oxoundecanoyl-acp → NADP+ + 3-hydroxyundecanoyl-acp  (cytosol)
   Genes: Fasn

754. Fatty-Acid Synthase
   3-hydroxyundecanoyl-acp → h2o + (2e)-undecenoyl-acp  (cytosol)
   Genes: Fasn

755. Fatty-Acid Synthase
   H+ + NADPH + (2e)-undecenoyl-acp → NADP+ + undecanoyl-acp  (cytosol)
   Genes: Fasn

756. Fatty-Acid Synthase
   H+ + malonyl-[acyl-carrier protein] + undecanoyl-acp → co2 + acyl carrier protein + 3-oxotridecanoyl-acp  (cytosol)
   Genes: Fasn

757. Fatty-Acid Synthase
   H+ + NADPH + 3-oxotridecanoyl-acp → NADP+ + 3-hydroxytridecanoyl-acp  (cytosol)
   Genes: Fasn

758. Fatty-Acid Synthase
   3-hydroxytridecanoyl-acp → h2o + (2e)-tridecenoyl-acp  (cytosol)
   Genes: Fasn

759. Fatty-Acid Synthase
   H+ + NADPH + (2e)-tridecenoyl-acp → NADP+ + tridecanoyl-acp  (cytosol)
   Genes: Fasn

760. Oleoyl-[Acyl-Carrier-Protein] Hydrolase
   h2o + tridecanoyl-acp → tridecanoic acid + acyl carrier protein  (cytosol)
   Genes: Olah or Fasn

761. Fatty-Acid Synthase
   H+ + malonyl-[acyl-carrier protein] + tridecanoyl-acp → co2 + acyl carrier protein + 3-oxopentadecanoyl-acp  (cytosol)
   Genes: Fasn

762. Fatty-Acid Synthase
   H+ + NADPH + 3-oxopentadecanoyl-acp → NADP+ + 3-hydroxypentadecanoyl-acp  (cytosol)
   Genes: Fasn

763. Fatty-Acid Synthase
   3-hydroxypentadecanoyl-acp → h2o + (2e)-pentadecenoyl-acp  (cytosol)
   Genes: Fasn

764. Fatty-Acid Synthase
   H+ + NADPH + (2e)-pentadecenoyl-acp → NADP+ + pentadecanoyl-acp  (cytosol)
   Genes: Fasn

765. Oleoyl-[Acyl-Carrier-Protein] Hydrolase
   h2o + pentadecanoyl-acp → pentadecanoate c150 c15h29o2 + acyl carrier protein  (cytosol)
   Genes: Olah or Fasn

766. fatty-acid--CoA ligase
   atp c10h12n5o13p3 + CoA + pentadecanoate c150 c15h29o2 → amp c10h12n5o7p + diphosphate + pentadecanoyl coenzyme a  (cytosol)
   Genes: Acsl3

767. Palmitoyl Coenzyme A Hydrolase
   h2o + pentadecanoyl coenzyme a → H+ + CoA + pentadecanoate c150 c15h29o2  (cytosol)
   Genes: LOC100753222 or LOC100753824 or Acot7 or Baat or LOC100756541 or Them5 or Them4 or LOC100772859 or LOC100773433 or LOC118238884

768. Fatty-Acid Synthase
   H+ + malonyl-[acyl-carrier protein] + pentadecanoyl-acp → co2 + acyl carrier protein + 3-oxoheptadecanoyl-acp  (cytosol)
   Genes: Fasn

769. Fatty-Acid Synthase
   H+ + NADPH + 3-oxoheptadecanoyl-acp → NADP+ + 3-hydroxyheptadecanoyl-acp  (cytosol)
   Genes: Fasn

770. Fatty-Acid Synthase
   3-hydroxyheptadecanoyl-acp → h2o + (2e)-heptadecenoyl-acp  (cytosol)
   Genes: Fasn

771. Fatty-Acid Synthase
   H+ + NADPH + (2e)-heptadecenoyl-acp → NADP+ + heptadecanoyl-acp  (cytosol)
   Genes: Fasn

772. Oleoyl-[Acyl-Carrier-Protein] Hydrolase
   h2o + heptadecanoyl-acp → heptadecanoate c170 c17h33o2 + acyl carrier protein  (cytosol)
   Genes: Olah or Fasn

773. fatty-acid--CoA ligase
   atp c10h12n5o13p3 + CoA + heptadecanoate c170 c17h33o2 → amp c10h12n5o7p + diphosphate + heptadecanoyl coa  (cytosol)
   Genes: Acsl1 or Acsl3 or Acsbg1 or Acsl4 or Acsl6 or LOC100772169 or Acsbg2 or Acsl5 or LOC100773414 or Slc27a3

774. Palmitoyl Coenzyme A Hydrolase
   h2o + heptadecanoyl coa → H+ + CoA + heptadecanoate c170 c17h33o2  (cytosol)
   Genes: LOC100753222 or LOC100753824 or Acot7 or Baat or LOC100756541 or Them5 or Them4 or LOC100772859 or LOC100773433 or LOC118238884

775. Very-Long-Chain 3-Oxoacyl Coenzyme A Synthase
   H+ + malonyl coa c24h33n7o19p3s + heptadecanoyl coa → co2 + CoA + 3-oxononadecanoyl coenzyme a  (cytosol)
   Genes: Elovl5 or Elovl1 or Elovl4 or Elovl3 or Elovl7 or LOC100763438 or Elovl2

776. Very-Long-Chain 3-Oxoacyl Coenzyme A Reductase
   H+ + NADPH + 3-oxononadecanoyl coenzyme a → NADP+ + 3-hydroxynonadecanoyl coenzyme a  (cytosol)
   Genes: Hsd17b12

777. Very-Long-Chain (3R)-3-Hydroxyacyl Coenzyme A Dehydratase
   3-hydroxynonadecanoyl coenzyme a → h2o + (2e)-nonadecenoyl coenzyme a  (cytosol)
   Genes: Hacd3 or Higd2a or Hacd1 or Hacd4 or Hacd2

778. Very-Long-Chain Enoyl Coenzyme A Reductase
   H+ + NADPH + (2e)-nonadecenoyl coenzyme a → NADP+ + nonadecanoyl coenzyme a  (cytosol)
   Genes: Tecr or Tecrl

779. Fatty-Acid Synthase
   H+ + NADPH + 3-oxopentanoyl-acp → NADP+ + 3-hydroxypentanoyl-acp  (cytosol)
   Genes: Fasn

780. Fatty-Acid Synthase
   3-hydroxypentanoyl-acp → h2o + (2e)-pentenoyl-acp  (cytosol)
   Genes: Fasn

781. Fatty-Acid Synthase
   H+ + NADPH + (2e)-pentenoyl-acp → NADP+ + pentanoyl-acp  (cytosol)
   Genes: Fasn

782. 3-oxoacyl-[acyl-carrier-protein] reductase (n-C4:0), EC 1.1.1.100
   H+ + NADPH + acetoacetyl-acp → NADP+ + (r)-3-hydroxybutanoyl-[acyl-carrier protein]  (cytosol)
   Genes: Fasn

783. (3R)-3-Hydroxybutanoyl-[Acyl-Carrier-Protein] Hydro-Lyase Fatty Acid Biosynthesis, EC 4.2.1.58
   (r)-3-hydroxybutanoyl-[acyl-carrier protein] → h2o + but-2-enoyl-[acyl-carrier protein]  (cytosol)
   Genes: Fasn

784. enoyl-[acyl-carrier-protein] reductase (NADPH) (n-C4:0), EC 2.3.1.86
   H+ + NADPH + but-2-enoyl-[acyl-carrier protein] → NADP+ + butyryl-acp (n-c4:0acp)  (cytosol)
   Genes: Fasn

785. Butyryl-[Acyl-Carrier Protein]:Malonyl Coenzyme A C-Acyltransferase (Decarboxylating, Oxoacyl- And Enoyl-Reducing And Thioester-Hydrolysing) Fatty Acid Biosynthesis
   NADP+ + butyryl-acp (n-c4:0acp) → H+ + NADPH + but-2-enoyl-[acyl-carrier protein]  (cytosol)
   Genes: Fasn

786. (3R)-3-Hydroxybutanoyl-[Acyl-Carrier Protein]:NADP+ Oxidoreductase Fatty Acid Biosynthesis
   NADP+ + (r)-3-hydroxybutanoyl-[acyl-carrier protein] → H+ + NADPH + acetoacetyl-acp  (cytosol)
   Genes: Fasn

787. fatty acid biosynthesis (n-C8:0ACP), lumped reaction
   9 H+ + 6 NADPH + 3 malonyl coa c24h33n7o19p3s + acetyl-acp → 3 h2o + 3 co2 + 6 NADP+ + 3 CoA + octanoyl-acp  (cytosol)
   Genes: Fasn

788. (3R)-3-Hydroxypalmitoyl-[Acyl-Carrier-Protein]:NADP+ Oxidoreductase Fatty Acid Biosynthesis
   NADP+ + r-3-hydroxypalmitoyl-[acyl-carrier protein] → H+ + NADPH + 3-oxohexadecanoyl-[acyl-carrier protein]  (cytosol)
   Genes: Fasn

789. (3R)-3-Hydroxytetradecanoyl-[Acyl-Carrier-Protein]:NADP+ Oxidoreductase Fatty Acid Biosynthesis
   NADP+ + (r)-3-hydroxytetradecanoyl-[acyl-carrier protein] → H+ + NADPH + 3-oxotetradecanoyl-[acyl-carrier protein]  (cytosol)
   Genes: Fasn

790. (3R)-3-Hydroxydodecanoyl-[Acyl-Carrier-Protein]:NADP+ Oxidoreductase Fatty Acid Biosynthesis
   NADP+ + (r)-3-hydroxydodecanoyl-[acyl-carrier protein] → H+ + NADPH + 3-oxododecanoyl-[acyl-carrier protein]  (cytosol)
   Genes: Fasn

791. Fatty Acyl Coenzyme A Synthase (N-C10:0CoA), EC 2.3.1.86
   3 H+ + 2 NADPH + octenoyl coenzyme a + malonyl coa c24h33n7o19p3s → h2o + co2 + 2 NADP+ + CoA + decanoyl-coa (n-c10:0coa)  (cytosol)
   Genes: Fasn or ((Fasn and LOC100763438) and Elovl5 and Elovl2)

792. acyl-CoA thioesterase (C10:0)
   h2o + decanoyl-coa (n-c10:0coa) → H+ + CoA + decanoate (n-c10:0)  (cytosol)
   Genes: Acot7 or Acot13 or Them4

793. fatty-acid--CoA ligase (n-C10:0)
   atp c10h12n5o13p3 + CoA + decanoate (n-c10:0) → amp c10h12n5o7p + diphosphate + decanoyl-coa (n-c10:0coa)  (cytosol)
   Genes: Acsl1 or Acsl3

794. Fatty-Acyl Coenzyme A Synthase (N-C12:0CoA), EC 2.3.1.86
   3 H+ + 2 NADPH + malonyl coa c24h33n7o19p3s + decanoyl-coa (n-c10:0coa) → h2o + co2 + 2 NADP+ + CoA + dodecanoyl-coa (n-c12:0coa)  (cytosol)
   Genes: Fasn or ((Fasn and LOC100763438) and Elovl5 and Elovl2)

795. Fatty Acyl Coenzyme A Synthase (N-C8:0CoA), Lumped Reaction, EC 2.3.1.86
   9 H+ + 6 NADPH + acetyl-coa + 3 malonyl coa c24h33n7o19p3s → 3 h2o + 3 co2 + 6 NADP+ + 3 CoA + octenoyl coenzyme a  (cytosol)
   Genes: Fasn

796. acyl-CoA thioesterase (C8:0)
   h2o + octenoyl coenzyme a → H+ + CoA + octanoate (n-c8:0)  (cytosol)
   Genes: Acot7 or Acot13

797. fatty-acid--CoA ligase (octanoate)
   atp c10h12n5o13p3 + CoA + octanoate (n-c8:0) → amp c10h12n5o7p + diphosphate + octenoyl coenzyme a  (cytosol)
   Genes: LOC100767739 or LOC100767354 or Acsm3 or Acsf2

798. GapFill-R03778
   acetyl-coa + octenoyl coenzyme a ⇌ CoA + 3-oxodecanoyl-coa  (cytosol)
   Genes: Hadhb or Scp2

799. GapFill-R04743
   NAD+ + (s)-3-hydroxydecanoyl-coa ⇌ H+ + NADH + 3-oxodecanoyl-coa  (cytosol)
   Genes: Ehhadh or Hadha or Hadh

800. Very-Long-Chain 3-Oxoacyl Coenzyme A Synthase
   H+ + malonyl coa c24h33n7o19p3s + cis,cis-11,14-eicosadienoyl-coa → co2 + CoA + 3-oxodocasa-cis,cis-13,16-dienoyl coenzyme a  (cytosol)
   Genes: Elovl5 or Elovl1 or Elovl4 or Elovl3 or Elovl7 or LOC100763438 or Elovl2

801. Very-Long-Chain 3-Oxoacyl Coenzyme A Reductase
   H+ + NADPH + 3-oxodocasa-cis,cis-13,16-dienoyl coenzyme a → NADP+ + (3s)-hydroxy-docasa-cis,cis-13,16-dienoyl coenzyme a  (cytosol)
   Genes: Hsd17b12

802. Very-Long-Chain (3R)-3-Hydroxyacyl Coenzyme A Dehydratase
   (3s)-hydroxy-docasa-cis,cis-13,16-dienoyl coenzyme a → h2o + trans,cis,cis-2,13,16-docasatrienoyl coenzyme a  (cytosol)
   Genes: Hacd3 or Higd2a or Hacd1 or Hacd4 or Hacd2

803. Very-Long-Chain Enoyl Coenzyme A Reductase
   H+ + NADPH + trans,cis,cis-2,13,16-docasatrienoyl coenzyme a → NADP+ + 13z,16z-docosadienoyl coenzyme a  (cytosol)
   Genes: Tecr or Tecrl

804. Long-Chain-Fatty-Acid Coenzyme A Ligase
   atp c10h12n5o13p3 + CoA + 13z,16z-docosadienoic acid ⇌ amp c10h12n5o7p + diphosphate + 13z,16z-docosadienoyl coenzyme a  (cytosol)
   Genes: Acsl4 or Acsbg1 or Acsl3 or Acsbg2 or Slc27a2 or Acsl1 or Acsl6 or Acsl5

805. Palmitoyl Coenzyme A Hydrolase
   h2o + 13z,16z-docosadienoyl coenzyme a → H+ + CoA + 13z,16z-docosadienoic acid  (cytosol)
   Genes: LOC100753222 or LOC100753824 or Acot7 or Baat or LOC100756541 or Them5 or Them4 or LOC100772859 or LOC100773433 or LOC118238884

806. b-ketoacyl synthetase (palmitate, n-C16:0), EC 2.3.1.41, 2.3.1.85
   20 H+ + 14 NADPH + acetyl-coa + 7 malonyl coa c24h33n7o19p3s → 6 h2o + 7 co2 + 14 NADP+ + 8 CoA + hexadecanoate (n-c16:0)  (cytosol)
   Genes: Fasn or (Fasn and LOC100763438) or Elovl5 or Elovl2

807. RE3103
   H+ + gamma-linolenoyl-coa + malonyl coa c24h33n7o19p3s → co2 + CoA + 3-oxo-dihomo-gama-linolenoyl-coa  (cytosol)
   Genes: Elovl4 or LOC100763438 or Elovl5 or Elovl2

808. RE3161
   H+ + linoleic coenzyme a + malonyl coa c24h33n7o19p3s → co2 + CoA + 3-oxoeicosa-cis,cis-11,14-dienoyl-coa  (cytosol)
   Genes: Elovl4 or LOC100763438 or Elovl5 or Elovl2

809. RE3162
   H+ + NADPH + 3-oxoeicosa-cis,cis-11,14-dienoyl-coa ⇌ NADP+ + (3s)-hydroxy-eicosa-cis,cis-11,14-dienoyl coenzyme a  (cytosol)

810. RE3163
   (3s)-hydroxy-eicosa-cis,cis-11,14-dienoyl coenzyme a ⇌ h2o + trans,cis,cis-2,11,14-eicosatrienoyl-coa  (cytosol)

811. Hydrolysis of Trans, Cis, Cis-2, 11, 14-Eicosatrienoyl Coenzyme A to Trans, Cis, Cis-2, 11, 14-Eicosatrienoic Acid
   h2o + trans,cis,cis-2,11,14-eicosatrienoyl-coa → H+ + CoA + trans,cis,cis-2,11,14-eicosatrienoic acid  (cytosol)
   Genes: LOC100753824 or Acot7 or Acot11 or Acot13

812. RE3165
   H+ + dihomo-gamma-linolenyl coenzyme a + malonyl coa c24h33n7o19p3s → co2 + CoA + 3-oxo-docosa-cis,cis,cis-10,13,16-trienoyl-coa  (cytosol)
   Genes: Elovl4 or LOC100763438 or Elovl5 or Elovl2

813. RE3166
   H+ + NADPH + 3-oxo-docosa-cis,cis,cis-10,13,16-trienoyl-coa ⇌ NADP+ + 3(s)-hydroxy-10,13,16-all-cis-docosatrienoyl-coa  (cytosol)

814. RE3167
   3(s)-hydroxy-10,13,16-all-cis-docosatrienoyl-coa ⇌ h2o + trans,cis,cis,cis-2,10,13,16-docosatetraenoyl-coa  (cytosol)

815. RE3168
   H+ + NADPH + trans,cis,cis,cis-2,10,13,16-docosatetraenoyl-coa ⇌ NADP+ + cis,cis,cis-10,13,16-docosatrienoyl-coa  (cytosol)

816. Long-Chain-Fatty-Acid Coenzyme A Ligase
   atp c10h12n5o13p3 + CoA + 10z,13z,16z-docosatriynoic acid ⇌ amp c10h12n5o7p + diphosphate + cis,cis,cis-10,13,16-docosatrienoyl-coa  (cytosol)
   Genes: Acsl4 or Acsbg1 or Acsl3 or Acsbg2 or Slc27a2 or Acsl1 or Acsl6 or Acsl5

817. Palmitoyl Coenzyme A Hydrolase
   h2o + cis,cis,cis-10,13,16-docosatrienoyl-coa → H+ + CoA + 10z,13z,16z-docosatriynoic acid  (cytosol)
   Genes: LOC100753222 or LOC100753824 or Acot7 or Baat or LOC100756541 or Them5 or Them4 or LOC100772859 or LOC100773433 or LOC118238884

818. acyl-CoA dehydrogenase (n-9,C18:1)
   FAD + 9-octadecenoyl-coa; cis-9-octadecenoyl-coa → FADH2 + (2E,9Z)-octadecadienoyl-CoA(4-)  (mitochondrion)
   Genes: Acadl or Acadvl or Acad9

819. acyl-CoA dehydrogenase (n-3,C18:3)
   FAD → FADH2  (mitochondrion)
   Genes: Acadl or Acadvl or Acad9

820. acyl-CoA oxidase (n-3,C18:3)
   o2 → hydrogen peroxide  (peroxisome)
   Genes: Acox1

821. acyl-CoA oxidase (n-3,C20:4)
   o2 + eicosatetranoyl-coa; (8z,11z,14z,17z)-eicosatetraenoyl-coa → hydrogen peroxide + eicosa-2e,8z,11z,14z,17z-pentaenoyl-coa  (peroxisome)
   Genes: Acox1

822. 3-hydroxyacyl-CoA dehydratase (n-3,C20:4)
   h2o + eicosa-2e,8z,11z,14z,17z-pentaenoyl-coa ⇌ 3(s)-hydroxy-all-cis-8,11,14,17-eicosatetraenoyl-coa  (peroxisome)
   Genes: Hsd17b4 or Ehhadh

823. 3-hydroxyacyl-CoA dehydrogenase (n-3,C20:4)
   NAD+ + 3(s)-hydroxy-all-cis-8,11,14,17-eicosatetraenoyl-coa → H+ + NADH + 3-oxo-eicosa-8,11,14,17-all-cis-tetraenoyl-coa  (peroxisome)
   Genes: Hsd17b4 or Ehhadh

824. acetyl-CoA C-acyltransferase (n-3,C20:4)
   CoA + 3-oxo-eicosa-8,11,14,17-all-cis-tetraenoyl-coa → acetyl-coa + stearidonyl coenzyme a  (peroxisome)
   Genes: LOC100754813 or LOC100753943

825. carnitine O-acetyltransferase, reverse direction, peroxisomal, EC 2.3.1.7
   acetyl-coa + l-carnitine ⇌ CoA + o acetylcarnitine c9h17no4  (peroxisome)
   Genes: Crat

826. Acetyl Coenzyme A C-Acyltransferase
   CoA + 3-ketopalmitoleoyl-CoA ⇌ acetyl-coa + cis-7-tetradecenoyl-CoA  (peroxisome)
   Genes: LOC100754813 or Scp2

827. Acetyl Coenzyme A C-Acyltransferase
   CoA + 3-oxomyrist-7-enoyl coenzyme a ⇌ acetyl-coa + (5z)-dodecenoyl-coa  (peroxisome)
   Genes: LOC100754813 or Scp2

828. Acetyl Coenzyme A C-Acyltransferase
   2 H+ + CoA + (6Z,9Z,12Z,15Z,18Z)-3-oxotetracosapentaenoyl-CoA(4-) ⇌ acetyl-coa + adrenyl coenzyme a  (peroxisome)
   Genes: LOC100754813 or Scp2

829. acyl-CoA oxidase (n-6,C22:4)
   o2 + adrenyl coenzyme a → hydrogen peroxide + 2e,7z,10z,13z,16z-docosapentaenoyl-coa  (peroxisome)
   Genes: Acox1

830. 3-hydroxyacyl-CoA dehydratase (n-6,C22:4)
   h2o + 2e,7z,10z,13z,16z-docosapentaenoyl-coa ⇌ 3(s)-hydroxy-cis-15-tetracosaenoyl-coa  (peroxisome)
   Genes: Hsd17b4 or Ehhadh

831. 3-hydroxyacyl-CoA dehydrogenase (n-6,C22:4)
   NAD+ + 3(s)-hydroxy-cis-15-tetracosaenoyl-coa → H+ + NADH + 3-oxo-cis-15-tetracosaenoyl-coa  (peroxisome)
   Genes: Hsd17b4 or Ehhadh

832. acetyl-CoA C-acyltransferase (n-6,C22:4)
   CoA + 3-oxo-cis-15-tetracosaenoyl-coa → acetyl-coa + c20:4-coa  (peroxisome)
   Genes: LOC100754813 or LOC100753943

833. acyl-CoA oxidase (n-6,C20:4)
   o2 + c20:4-coa → hydrogen peroxide + 2-trans-cis,cis,cis,cis-4,8,11,14-eicosapentaenoyl-coa  (peroxisome)
   Genes: Acox1

834. 3-hydroxyacyl-CoA dehydratase (n-6,C20:4)
   h2o + 2-trans-cis,cis,cis,cis-4,8,11,14-eicosapentaenoyl-coa ⇌ (S)-3-hyroxy-(5Z,8Z,11Z,14Z)-eicosatetraenoyl-CoA  (peroxisome)
   Genes: Hsd17b4 or Ehhadh

835. 3-hydroxyacyl-CoA dehydrogenase (n-6,C20:4)
   NAD+ + (S)-3-hyroxy-(5Z,8Z,11Z,14Z)-eicosatetraenoyl-CoA → H+ + NADH + 3-oxo-(5Z,8Z,11Z,14Z)-eicosatetraenoyl-CoA  (peroxisome)
   Genes: Hsd17b4 or Ehhadh

836. acetyl-CoA C-acyltransferase (n-6,C20:4)
   CoA + 3-oxo-(5Z,8Z,11Z,14Z)-eicosatetraenoyl-CoA → acetyl-coa + (3Z,6Z,9Z,12Z)-octadecatetraenoyl-CoA  (peroxisome)
   Genes: LOC100754813 or LOC100753943

837. Dodecenoyl-CoA isomerase (n-3,C18:4)
   (2Z,6Z,9Z,12Z)-octadecatetraenoyl-CoA ⇌ (3Z,6Z,9Z,12Z)-octadecatetraenoyl-CoA  (peroxisome)
   Genes: Eci2 or Ehhadh

838. Isomerization (C18:4), Peroxisomal
   (3Z,6Z,9Z,12Z)-octadecatetraenoyl-CoA → (2Z,6Z,9Z,12Z)-octadecatetraenoyl-CoA  (peroxisome)
   Genes: Ehhadh or Eci2

839. 3-hydroxyacyl-CoA dehydratase (n-6,C18:3)
   h2o + (2Z,6Z,9Z,12Z)-octadecatetraenoyl-CoA ⇌ (S)-3-hydroxy-(6Z,9Z,12Z,15Z)-ocatadecatetraenoyl-CoA  (peroxisome)
   Genes: Hsd17b4 or Ehhadh

840. 3-hydroxyacyl-CoA dehydratase (n-3,C18:4)
   h2o + (2Z,6Z,9Z,12Z,15Z)-octadecapentenoyl-CoA ⇌ (S)-3-hydroxy-(6Z,9Z,12Z,15Z)-ocatadecatetraenoyl-CoA  (peroxisome)
   Genes: Hsd17b4 or Ehhadh

841. Enoyl Coenzyme A Hydratase
   h2o + 2e,6z,9z,12z-octadecatetraenoyl coenzyme a ⇌ (S)-3-hydroxy-(6Z,9Z,12Z,15Z)-ocatadecatetraenoyl-CoA  (peroxisome)
   Genes: Ehhadh

842. 3-hydroxyacyl-CoA dehydrogenase (n-6,C18:3)
   NAD+ + (S)-3-hydroxy-(6Z,9Z,12Z,15Z)-ocatadecatetraenoyl-CoA → H+ + NADH + 3-oxo-(6Z,9Z,12Z,15Z)-ocatadecatetraenoyl-CoA  (peroxisome)
   Genes: Hsd17b4 or Ehhadh

843. acetyl-CoA C-acyltransferase (n-3,C18:4)
   CoA + 3-oxo-(6Z,9Z,12Z,15Z)-ocatadecatetraenoyl-CoA → acetyl-coa + (4Z,7Z,10Z,13Z)-hexadecatetraenoyl-CoA  (peroxisome)
   Genes: LOC100754813 or LOC100753943

844. acyl-CoA oxidase (n-3,C16:4)
   o2 + (4Z,7Z,10Z,13Z)-hexadecatetraenoyl-CoA → hydrogen peroxide + (2Z,4Z,7Z,10Z,13Z)-hexadecapentenoyl-CoA  (peroxisome)
   Genes: Acox1

845. 2,4 Dienoyl-CoA reductase (n-3,C16:4)
   H+ + NADPH + (2Z,4Z,7Z,10Z,13Z)-hexadecapentenoyl-CoA ⇌ NADP+ + (3Z,7Z,10Z,13Z)-hexadecatetraenoyl-CoA  (peroxisome)
   Genes: Decr2 or Pecr

846. Dodecenoyl-CoA isomerase (n-3,C16:4)
   (2Z,7Z,10Z,13Z)-hexadecatetraenoyl-CoA ⇌ (3Z,7Z,10Z,13Z)-hexadecatetraenoyl-CoA  (peroxisome)
   Genes: Eci2 or Ehhadh

847. Isomerization (C16:4), Peroxisomal
   (3Z,7Z,10Z,13Z)-hexadecatetraenoyl-CoA → (2Z,7Z,10Z,13Z)-hexadecatetraenoyl-CoA  (peroxisome)
   Genes: Ehhadh or Eci2

848. 3-hydroxyacyl-CoA dehydratase (n-3,C16:3)
   h2o + (2Z,7Z,10Z,13Z)-hexadecatetraenoyl-CoA ⇌ (S)-3-hydroxy-(7Z,10Z,13Z)-hexadecatrienoyl-CoA  (peroxisome)
   Genes: Hsd17b4 or Ehhadh

849. 3-hydroxyacyl-CoA dehydrogenase (n-3,C16:3)
   NAD+ + (S)-3-hydroxy-(7Z,10Z,13Z)-hexadecatrienoyl-CoA → H+ + NADH + 3-oxo-(7Z,10Z,13Z)-hexadecatrienoyl-CoA  (peroxisome)
   Genes: Hsd17b4 or Ehhadh

850. acetyl-CoA C-acyltransferase (n-3,C16:3)
   CoA + 3-oxo-(7Z,10Z,13Z)-hexadecatrienoyl-CoA → acetyl-coa + cis,cis,cis-5,8,11-tetradecatrienoyl-coa  (peroxisome)
   Genes: LOC100754813 or LOC100753943

851. acyl-CoA oxidase (n-3,C14:3)
   o2 + cis,cis,cis-5,8,11-tetradecatrienoyl-coa → hydrogen peroxide + (2Z,5Z,8Z,11Z)-tetradecatetraenoyl-CoA  (peroxisome)
   Genes: Acox1

852. 3-hydroxyacyl-CoA dehydratase (n-3,C14:3)
   h2o + (2Z,5Z,8Z,11Z)-tetradecatetraenoyl-CoA ⇌ (S)-3-hydroxy-(5Z,8Z,11Z)-tetradecatrienoyl-CoA  (peroxisome)
   Genes: Hsd17b4 or Ehhadh

853. 3-hydroxyacyl-CoA dehydrogenase (n-3,C14:3)
   NAD+ + (S)-3-hydroxy-(5Z,8Z,11Z)-tetradecatrienoyl-CoA → H+ + NADH + 3-oxo-(5Z,8Z,11Z)-tetradecatrienoyl-CoA  (peroxisome)
   Genes: Hsd17b4 or Ehhadh

854. acetyl-CoA C-acyltransferase (n-3,C14:3)
   CoA + 3-oxo-(5Z,8Z,11Z)-tetradecatrienoyl-CoA → acetyl-coa + cis,cis,cis-3,6,9-dodecatrienoyl-coa  (peroxisome)
   Genes: LOC100754813 or LOC100753943

855. Dodecenoyl-CoA isomerase (n-3,C12:3)
   (2e,6z,9z)-dodecatrienoyl-coa ⇌ cis,cis,cis-3,6,9-dodecatrienoyl-coa  (peroxisome)
   Genes: Eci2 or Ehhadh

856. Beta oxidation of fatty acid
   h2o + CoA + NAD+ + cis,cis,cis-3,6,9-dodecatrienoyl-coa → H+ + acetyl-coa + NADH + (4z,7z)-decadienoyl-coa  (peroxisome)
   Genes: Hsd17b4 or (Ehhadh and Scp2) or LOC100753943 or LOC100754813

857. acyl-CoA oxidase (n-3,C10:2)
   o2 + (4z,7z)-decadienoyl-coa → hydrogen peroxide + 2-trans-4-cis-7-cis-decatrienoyl-coa  (peroxisome)
   Genes: Acox1

858. 2,4 Dienoyl-CoA reductase (n-3,C10:2)
   H+ + NADPH + 2-trans-4-cis-7-cis-decatrienoyl-coa ⇌ NADP+ + (3z,7z)-decadienoyl-coa  (peroxisome)
   Genes: Decr2 or Pecr

859. Dodecenoyl-CoA isomerase (n-3,C10:2)
   2-trans-7-cis-decadienoyl-coa ⇌ (3z,7z)-decadienoyl-coa  (peroxisome)
   Genes: Eci2 or Ehhadh

860. Isomerization (C10:2), Peroxisomal
   (3z,7z)-decadienoyl-coa ⇌ 2-trans-7-cis-decadienoyl-coa  (peroxisome)
   Genes: Ehhadh or Eci2

861. 3-hydroxyacyl-CoA dehydratase (n-3,C10:2)
   h2o + 2-trans-7-cis-decadienoyl-coa ⇌ (S)-3-hydroxy-(7Z)-decanoyl-CoA  (peroxisome)
   Genes: Hsd17b4 or Ehhadh

862. 3-hydroxyacyl-CoA dehydrogenase (n-3,C10:2)
   NAD+ + (S)-3-hydroxy-(7Z)-decanoyl-CoA → H+ + NADH + (S)-3-oxo-(7Z)-decanoyl-CoA  (peroxisome)
   Genes: Hsd17b4 or Ehhadh

863. acetyl-CoA C-acyltransferase (n-3,C10:2)
   CoA + (S)-3-oxo-(7Z)-decanoyl-CoA → acetyl-coa + 5-octenoyl coenzyme a  (peroxisome)
   Genes: LOC100754813 or LOC100753943

864. acyl-CoA oxidase (n-3,C8:1)
   o2 + 5-octenoyl coenzyme a → hydrogen peroxide + (2e,5z)-octadienoyl-coa  (peroxisome)
   Genes: Acox1

865. 3-hydroxyacyl-CoA dehydratase (n-3,C8:1)
   h2o + (2e,5z)-octadienoyl-coa ⇌ 3(S)-hydroxy-(5Z)-Octenoyl-CoA  (peroxisome)
   Genes: Hsd17b4 or Ehhadh

866. 3-hydroxyacyl-CoA dehydrogenase (n-3,C8:1)
   NAD+ + 3(S)-hydroxy-(5Z)-Octenoyl-CoA → H+ + NADH + 3-oxo-(5Z)-Octenoyl-CoA  (peroxisome)
   Genes: Hsd17b4 or Ehhadh

867. acetyl-CoA C-acyltransferase (n-3,C8:1)
   CoA + 3-oxo-(5Z)-Octenoyl-CoA → acetyl-coa + 3-hexenoyl coenzyme a  (peroxisome)
   Genes: LOC100754813 or LOC100753943

868. Dodecenoyl-CoA isomerase (n-3,C8:1)
   trans-hex-2-enoyl-coa ⇌ 3-hexenoyl coenzyme a  (peroxisome)
   Genes: Eci2 or Ehhadh

869. Isomerization (C6:1), Peroxisomal
   3-hexenoyl coenzyme a ⇌ trans-hex-2-enoyl-coa  (peroxisome)
   Genes: Ehhadh or Eci2

870. 3-hydroxyacyl-CoA dehydratase (n-C6:0)
   h2o + trans-hex-2-enoyl-coa ⇌ (S)-3-Hydroxyhexanoyl-CoA  (peroxisome)
   Genes: Hsd17b4 or Ehhadh

871. 3-hydroxyacyl-CoA dehydrogenase (n-C6:0)
   NAD+ + (S)-3-Hydroxyhexanoyl-CoA → H+ + NADH + 3-oxohexanoyl-coa  (peroxisome)
   Genes: Hsd17b4 or Ehhadh

872. acetyl-CoA C-acyltransferase (n-C6:0)
   CoA + 3-oxohexanoyl-coa → acetyl-coa + butanoyl-coa  (peroxisome)
   Genes: LOC100754813 or LOC100753943

873. Butanoyl-CoA:oxygen 2-oxidoreductase
   o2 + butanoyl-coa → hydrogen peroxide + crotonoyl-coa  (peroxisome)
   Genes: Acox1

874. Beta oxidation of fatty acid
   l-carnitine + 5-octenoyl coenzyme a → CoA + c8:1fatty acyl-carnitine, derived from c18:3  (peroxisome)
   Genes: Crat or Crot

875. Beta oxidation of fatty acid
   c8:1fatty acyl-carnitine, derived from c18:3 [peroxisome] → c8:1fatty acyl-carnitine, derived from c18:3 [cytosol]

876. Beta oxidation of fatty acid
   c8:1fatty acyl-carnitine, derived from c18:3 [cytosol] → c8:1fatty acyl-carnitine, derived from c18:3 [mitochondrion]
   Genes: Slc25a20

877. C8:1 (from C18:3) transport into the mitochondria
   CoA + c8:1fatty acyl-carnitine, derived from c18:3 → l-carnitine + 5-octenoyl coenzyme a  (mitochondrion)
   Genes: Cpt2

878. Fatty Acid Beta Oxidation (C10:2->C8:1), Peroxisomal
   h2o + CoA + NAD+ + 2-trans-7-cis-decadienoyl-coa → H+ + acetyl-coa + NADH + 5-octenoyl coenzyme a  (peroxisome)
   Genes: Ehhadh and Hsd17b4 and LOC100754813

879. Isomerization (C12:3), Peroxisomal
   cis,cis,cis-3,6,9-dodecatrienoyl-coa → (2e,6z,9z)-dodecatrienoyl-coa  (peroxisome)
   Genes: Ehhadh or Eci2

880. 3-hydroxyacyl-CoA dehydratase (n-3,C12:3)
   h2o + (2e,6z,9z)-dodecatrienoyl-coa ⇌ (S)-3-hydroxy-(6Z,9Z)-dodecadienoyl-CoA  (peroxisome)
   Genes: Hsd17b4 or Ehhadh

881. 3-hydroxyacyl-CoA dehydrogenase (n-3,C12:3)
   NAD+ + (S)-3-hydroxy-(6Z,9Z)-dodecadienoyl-CoA → H+ + NADH + (S)-3-hydroxy-(6Z,9Z)-dodecadienoyl-CoA  (peroxisome)
   Genes: Hsd17b4 or Ehhadh

882. acetyl-CoA C-acyltransferase (n-3,C12:3)
   CoA + (S)-3-hydroxy-(6Z,9Z)-dodecadienoyl-CoA → acetyl-coa + (4z,7z)-decadienoyl-coa  (peroxisome)
   Genes: LOC100754813 or LOC100753943

883. Fatty Acid Beta Oxidation (C12:3->C10:2), Peroxisomal
   h2o + CoA + NAD+ + (2e,6z,9z)-dodecatrienoyl-coa → H+ + acetyl-coa + NADH + (4z,7z)-decadienoyl-coa  (peroxisome)
   Genes: (Hsd17b4 or Ehhadh) and (Scp2 or LOC100753943 or LOC100754813)

884. acetyl-CoA C-acyltransferase (n-6,C18:3)
   CoA + 3-oxo-(6Z,9Z,12Z,15Z)-ocatadecatetraenoyl-CoA → acetyl-coa + 4z,7z,10z-hexadecatrienoyl coenzyme a  (peroxisome)
   Genes: LOC100754813 or LOC100753943 or Scp2

885. acyl-CoA oxidase (n-6,C16:3)
   o2 + 4z,7z,10z-hexadecatrienoyl coenzyme a → hydrogen peroxide + (2Z,4Z,7Z,10Z)-hexadecatetraenoyl-CoA  (peroxisome)
   Genes: Acox1

886. 2,4 Dienoyl-CoA reductase (n-6,C16:3)
   H+ + NADPH + (2Z,4Z,7Z,10Z)-hexadecatetraenoyl-CoA ⇌ NADP+ + 3z,7z,10z-hexadecatrienoyl coenzyme a  (peroxisome)
   Genes: Decr2 or Pecr

887. Dodecenoyl-CoA isomerase (n-6,C16:3)
   trans,cis,cis-2,7,10-hexadecatrienoyl-coa ⇌ 3z,7z,10z-hexadecatrienoyl coenzyme a  (peroxisome)
   Genes: Eci2 or Ehhadh

888. 2,4-Dienoyl Coenzyme A Reductase (NADPH)
   H+ + NADPH + (2E,4Z,7Z,10Z)-hexadecatetraenoyl-CoA ⇌ NADP+ + 3z,7z,10z-hexadecatrienoyl coenzyme a  (peroxisome)
   Genes: Decr2

889. Fatty Acid Beta Oxidation (C16:4->C16:3), Peroxisomal
   H+ + NADPH + (2Z,4Z,7Z,10Z)-hexadecatetraenoyl-CoA → NADP+ + 3,7,10-hexadecatrienoyl coenzyme a  (peroxisome)
   Genes: Decr2

890. Isomerization (C16:3), Peroxisomal
   3,7,10-hexadecatrienoyl coenzyme a → 2,7,10-hexadecatrienoyl coenzyme a  (peroxisome)
   Genes: Ehhadh or Eci2

891. Fatty Acid Beta Oxidation (C16:3->C14:2), Peroxisomal
   h2o + CoA + NAD+ + 2,7,10-hexadecatrienoyl coenzyme a → H+ + acetyl-coa + NADH + cis,cis-myristo-5,8-dienoyl coenzyme a  (peroxisome)
   Genes: Ehhadh and Hsd17b4 and LOC100754813

892. acyl-CoA oxidase (n-6,C14:2)
   o2 + cis,cis-myristo-5,8-dienoyl coenzyme a → hydrogen peroxide + trans-2-cis,cis-5,8-tetradecatrienoyl coenzyme a  (peroxisome)
   Genes: Acox1

893. RE1518X
   FAD + cis,cis-myristo-5,8-dienoyl coenzyme a ⇌ FADH2 + trans-2-cis,cis-5,8-tetradecatrienoyl coenzyme a  (peroxisome)
   Genes: Acox1 or Acox3

894. 3-hydroxyacyl-CoA dehydratase (n-6,C14:2)
   h2o + trans-2-cis,cis-5,8-tetradecatrienoyl coenzyme a ⇌ 3(s)-hydroxy-5z,8z-tetradecadienoyl coenzyme a  (peroxisome)
   Genes: Hsd17b4 or Ehhadh

895. 3-hydroxyacyl-CoA dehydrogenase (n-6,C14:2)
   NAD+ + 3(s)-hydroxy-5z,8z-tetradecadienoyl coenzyme a → H+ + NADH + 3-oxo-cis,cis-5,8-tetradecadienoyl-coa  (peroxisome)
   Genes: Hsd17b4 or Ehhadh

896. acetyl-CoA C-acyltransferase (n-6,C14:2)
   CoA + 3-oxo-cis,cis-5,8-tetradecadienoyl-coa → acetyl-coa + cis,cis-3,6-dodecadienoyl coenzyme a  (peroxisome)
   Genes: LOC100754813 or LOC100753943

897. Dodecenoyl-CoA isomerase (n-6,C14:2)
   (2-trans,6-cis)-dodeca-2,6-dienoyl-CoA ⇌ cis,cis-3,6-dodecadienoyl coenzyme a  (peroxisome)
   Genes: Eci2 or Ehhadh

898. Isomerization (C12:2), Peroxisomal
   cis,cis-3,6-dodecadienoyl coenzyme a → 2,6-dodecadienoyl coenzyme a  (peroxisome)
   Genes: Ehhadh or Eci2

899. Fatty Acid Beta Oxidation (C12:2->C10:1), Peroxisomal
   h2o + CoA + NAD+ + 2,6-dodecadienoyl coenzyme a → H+ + acetyl-coa + NADH + 4-cis-decenoyl-coa (c10:1 fatty acyl-coa, derived from c18:2)  (peroxisome)
   Genes: Ehhadh and Hsd17b4 and LOC100754813

900. acyl-CoA oxidase (n-6,C10:1)
   o2 + 4-cis-decenoyl-coa (c10:1 fatty acyl-coa, derived from c18:2) → hydrogen peroxide + 2-trans-4-cis-decadienoyl-coa  (peroxisome)
   Genes: Acox1

901. 2,4 Dienoyl-CoA reductase (n-6,C10:1)
   H+ + NADPH + 2-trans-4-cis-decadienoyl-coa ⇌ NADP+ + trans-3-decenoyl-CoA  (peroxisome)
   Genes: Decr2 or Pecr

902. Dodecenoyl-CoA isomerase (n-6,C10:1)
   trans-dec-2-enoyl-coa ⇌ trans-3-decenoyl-CoA  (peroxisome)
   Genes: Eci2 or Ehhadh

903. RE1519X
   FAD + 4-cis-decenoyl-coa (c10:1 fatty acyl-coa, derived from c18:2) ⇌ FADH2 + 2-trans-4-cis-decadienoyl-coa  (peroxisome)
   Genes: Acox1 or Acox3

904. Acyl Coenzyme A Oxidase
   4-cis-decenoyl-coa (c10:1 fatty acyl-coa, derived from c18:2) → 2 H+ + 2-trans-4-cis-decadienoyl-coa  (peroxisome)
   Genes: Acox3 or Acox1

905. Dodecenoyl Coenzyme A Isomerase
   o2 + 2 H+ + cis,cis-3,6-dodecadienoyl coenzyme a → hydrogen peroxide + (2-trans,6-cis)-dodeca-2,6-dienoyl-CoA  (peroxisome)
   Genes: Ehhadh or Eci1 or Eci2

906. 3-hydroxyacyl-CoA dehydratase (n-6,C12:2)
   h2o + (2-trans,6-cis)-dodeca-2,6-dienoyl-CoA ⇌ (3s)-3-hydroxydodec-cis-6-enoyl-coa  (peroxisome)
   Genes: Hsd17b4 or Ehhadh

907. 3-hydroxyacyl-CoA dehydrogenase (n-6,C12:1)
   NAD+ + (3s)-3-hydroxydodec-cis-6-enoyl-coa → H+ + NADH + 3-oxolaur-6-cis-enoyl-coa  (peroxisome)
   Genes: Hsd17b4 or Ehhadh

908. acetyl-CoA C-acyltransferase (n-6,C12:1)
   CoA + 3-oxolaur-6-cis-enoyl-coa → acetyl-coa + 4-cis-decenoyl-coa (c10:1 fatty acyl-coa, derived from c18:2)  (peroxisome)
   Genes: LOC100754813 or LOC100753943

909. Acyl Coenzyme A Oxidase
   o2 + 4z,7z,10z-hexadecatrienoyl coenzyme a → hydrogen peroxide + (2E,4Z,7Z,10Z)-hexadecatetraenoyl-CoA  (peroxisome)
   Genes: Acox3 or Acox1

910. Fatty Acid Beta Oxidation (C18:4->C16:3), Peroxisomal
   h2o + CoA + NAD+ + (2Z,6Z,9Z,12Z)-octadecatetraenoyl-CoA → H+ + acetyl-coa + NADH + 4,7,10-hexadecatrienoyl coenzyme a  (peroxisome)
   Genes: Ehhadh and Hsd17b4 and (Scp2 or LOC100753943 or LOC100754813)

911. Fatty Acid Beta Oxidation (C16:3->C16:4), Peroxisomal
   o2 + 4,7,10-hexadecatrienoyl coenzyme a → hydrogen peroxide + (2Z,4Z,7Z,10Z)-hexadecatetraenoyl-CoA  (peroxisome)
   Genes: Acox1

912. Acyl Coenzyme A Oxidase
   o2 + c20:4-coa → hydrogen peroxide + 2-trans-cis,cis,cis,cis-4,8,11,14-eicosapentaenoyl coenzyme a  (peroxisome)
   Genes: Acox3 or Acox1

913. 2,4-Dienoyl Coenzyme A Reductase (NADPH)
   H+ + NADPH + 2-trans-cis,cis,cis,cis-4,8,11,14-eicosapentaenoyl coenzyme a ⇌ NADP+ + trans-3-cis-8,11,14-eicosatetraenoyl coenzyme a  (peroxisome)
   Genes: Decr2

914. Dodecenoyl Coenzyme A Isomerase
   (2E,8Z,11Z,14Z)-icosatetraenoyl-CoA(4-) ⇌ trans-3-cis-8,11,14-eicosatetraenoyl coenzyme a  (peroxisome)
   Genes: Eci2 or Ehhadh

915. arachidonoyl-CoA:L-carnitine O-arachidonoyltransferase
   c20:4-coa + l-carnitine → CoA + c20:4 carnitine  (peroxisome)
   Genes: Cpt1a and Cpt2

916. Acetyl Coenzyme A C-Acyltransferase
   CoA + 3-oxo-cis-15-tetracosaenoyl-coa → acetyl-coa + Docosenoyl-CoA  (peroxisome)
   Genes: LOC100754813

917. Fatty Acid Beta Oxidation (C22:1->C20:1), Peroxisomal
   h2o + o2 + CoA + NAD+ + Docosenoyl-CoA → hydrogen peroxide + H+ + acetyl-coa + NADH + 11-eicosenoyl coenzyme a  (peroxisome)
   Genes: Acox1 and Ehhadh and Hsd17b4 and LOC100754813

918. Fatty Acid Beta Xoidation (C20:1->C18:1), Peroxisomal
   h2o + o2 + CoA + NAD+ + 11-eicosenoyl coenzyme a → hydrogen peroxide + H+ + acetyl-coa + NADH + 9-octadecenoyl coenzyme a  (peroxisome)
   Genes: Acox1 and (Hsd17b4 or Ehhadh) and (Scp2 or LOC100753943 or LOC100754813)

919. acyl-CoA oxidase (n-9,C18:1)
   o2 + 9-octadecenoyl coenzyme a → hydrogen peroxide + (2E,9Z)-octadecadienoyl-CoA(4-)  (peroxisome)
   Genes: Acox1

920. 3-hydroxyacyl-CoA dehydratase (n-9,C18:1)
   h2o + (2E,9Z)-octadecadienoyl-CoA(4-) ⇌ (S)-3-hyroxy-(9Z)-octadecenoyl-CoA  (peroxisome)
   Genes: Hsd17b4 or Ehhadh

921. 3-hydroxyacyl-CoA dehydrogenase (n-9,C18:1)
   NAD+ + (S)-3-hyroxy-(9Z)-octadecenoyl-CoA → H+ + NADH + 3-oxo-(9Z)-octadecenoyl-CoA  (peroxisome)
   Genes: Hsd17b4 or Ehhadh

922. acetyl-CoA C-acyltransferase (n-9,C18:1)
   CoA + 3-oxo-(9Z)-octadecenoyl-CoA → acetyl-coa + 7z-hexadecenoyl coenzyme a  (peroxisome)
   Genes: LOC100754813

923. acyl-CoA oxidase (n-7,C16:1)
   o2 + 7z-hexadecenoyl coenzyme a → hydrogen peroxide + trans,cis-hexadeca-2,7-dienoyl coenzyme a  (peroxisome)
   Genes: Acox1

924. 3-hydroxyacyl-CoA dehydratase (n-7,C16:1)
   h2o + trans,cis-hexadeca-2,7-dienoyl coenzyme a ⇌ (s)-3-hydroxy-7-hexadecenoyl coenzyme a  (peroxisome)
   Genes: Hsd17b4 or Ehhadh

925. 3-hydroxyacyl-CoA dehydrogenase (n-7,C16:1)
   NAD+ + (s)-3-hydroxy-7-hexadecenoyl coenzyme a → H+ + NADH + (7Z)-3-oxohexadecenoyl-CoA(4-)  (peroxisome)
   Genes: Hsd17b4 or Ehhadh

Subsystem: FATTY ACID METABOLISM